# Cardiolipin Biosynthesis CL(8:0/13:0/16:0/i-24:0) (SMP0668908)

Organism: Rattus norvegicus
Category: Metabolite Pathway / Metabolic
Propagated by homology from SMP0227622

## Summary
Cardiolipin (CL) is an important component of the inner mitochondrial membrane where it constitutes about 20% of the total lipid composition. It is essential for the optimal function of numerous enzymes that are involved in mitochondrial energy metabolism (Wikipedia). Cardiolipin biosynthesis occurs mainly in the mitochondria, but there also exists an alternative synthesis route for CDP-diacylglycerol that takes place in the endoplasmic reticulum. This second route may supplement this pathway. All membrane-localized enzymes are coloured dark green in the image. First, dihydroxyacetone phosphate (or glycerone phosphate) from glycolysis is used by the cytosolic enzyme glycerol-3-phosphate dehydrogenase [NAD(+)] to synthesize sn-glycerol 3-phosphate. Second, the mitochondrial outer membrane enzyme glycerol-3-phosphate acyltransferase esterifies an acyl-group to the sn-1 position of sn-glycerol 3-phosphate to form 1-acyl-sn-glycerol 3-phosphate (lysophosphatidic acid or LPA). Third, the enzyme 1-acyl-sn-glycerol-3-phosphate acyltransferase converts LPA into phosphatidic acid (PA or 1,2-diacyl-sn-glycerol 3-phosphate) by esterifying an acyl-group to the sn-2 position of the glycerol backbone. PA is then transferred to the inner mitochondrial membrane to continue cardiolipin synthesis. Fourth, magnesium-dependent phosphatidate cytidylyltransferase catalyzes the conversion of PA into CDP-diacylglycerol. Fifth, CDP-diacylglycerol--glycerol-3-phosphate 3-phosphatidyltransferase synthesizes phosphatidylglycerophosphate (PGP). Sixth, phosphatidylglycerophosphatase and protein-tyrosine phosphatase dephosphorylates PGP to form phosphatidylglycerol (PG). Last, cardiolipin synthase catalyzes the synthesis of cardiolipin by transferring a phosphatidyl group from a second CDP-diacylglycerol to PG. It requires a divalent metal cation cofactor.

## References
PMID 15057822, PMID 22673903, PMID 15489334, PMID 15632090